Pathway: O-Antigen nucleotide sugar biosynthesis - Lysinibacillus sp. Ag94
KEGG pathway lyq00541
Organism: Lysinibacillus sp. Ag94 (Prokaryotes > Bacteria > Bacilli > Lysinibacillus)
The steps and any description are KEGG's general ones. This genome's genes are matched to them by orthology.
Only part of this genome's gene assignments is listed here.
Class: Metabolism > Glycan biosynthesis and metabolism

[dTDP-L-Rha biosynthesis, Glc-1P => dTDP-L-Rha (module M00793, partly present)]
1) D-Glucose 1-phosphate => dTDP-glucose. dTTP + D-Glucose 1-phosphate <=> Diphosphate + dTDP-glucose (R02328, EC 2.7.7.24). Catalysed by glucose-1-phosphate thymidylyltransferase: rfbA (MY533_02465), rfbA (MY533_05050).
2) dTDP-glucose => dTDP-4-oxo-6-deoxy-D-glucose. dTDP-glucose <=> dTDP-4-oxo-6-deoxy-D-glucose + H2O (R06513, EC 4.2.1.46). Catalysed by dTDP-glucose 4,6-dehydratase: rfbB (MY533_02470), rfbB (MY533_05055).
3) dTDP-4-oxo-6-deoxy-D-glucose => dTDP-4-dehydro-beta-L-rhamnose. Reaction R06514.
4) dTDP-4-dehydro-beta-L-rhamnose => dTDP-L-rhamnose. Reaction R02777.

[Further reactions]
D-Glucose 1-phosphate <=> CDP-glucose. CTP + D-Glucose 1-phosphate <=> Diphosphate + CDP-glucose (R00956, EC 2.7.7.33). Catalysed by glucose-1-phosphate cytidylyltransferase: rfbF (MY533_07805).
UDP-N-acetyl-alpha-D-glucosamine <=> UDP-N-acetyl-D-mannosamine (R00420, EC 5.1.3.14). Catalysed by UDP-N-acetylglucosamine 2-epimerase (non-hydrolysing): wecB (MY533_01980).
D-Glucose 1-phosphate <=> UDP-glucose. UTP + D-Glucose 1-phosphate <=> Diphosphate + UDP-glucose (R00289, EC 2.7.7.9). Catalysed by UTP--glucose-1-phosphate uridylyltransferase: galU (MY533_05085).
N-Acetyl-alpha-D-glucosamine 1-phosphate => UDP-N-acetyl-alpha-D-glucosamine. UTP + N-Acetyl-alpha-D-glucosamine 1-phosphate <=> Diphosphate + UDP-N-acetyl-alpha-D-glucosamine (R00416, EC 2.7.7.23). Catalysed by bifunctional UDP-N-acetylglucosamine pyrophosphorylase / glucosamine-1-phosphate N-acetyltransferase: glmU (MY533_00315).

[Modules complete in this genome]
UDP-ManNAcA biosynthesis, UDP-GlcNAc => UDP-ManNAcA (M01014)
